# RNA polymerase - Flavobacterium psychrophilum v4-33
KEGG pathway fpk03020
Organism: Flavobacterium psychrophilum v4-33 (Prokaryotes > Bacteria > Bacteroidota > Flavobacterium)
Projected from a reference pathway through KEGG orthologs, so not all of it need apply to this organism.
Class: Genetic Information Processing > Transcription

[Genes]
- rpoB (IA06_05545): DNA-directed RNA polymerase subunit beta [K03043; EC 2.7.7.6]
- IA06_05540: DNA-directed RNA polymerase subunit beta' [K03046; EC 2.7.7.6]
- IA06_06245: DNA-directed RNA polymerase subunit alpha [K03040; EC 2.7.7.6]
